One subsystem of Generic genome-scale metabolic model of Homo sapiens (QuantitativeBiology/ai-hackathon-humangem), a genome-scale metabolic model of Homo sapiens: 95 reactions and 69 genes.

reaction | equation | compartment | EC | gene rule | PMID
Alpha-Mannosidase | (alpha-D-mannosyl)2-beta-D-mannosyl-N-acetylglucosamine + 2 H2O => beta-1,4-mannose-N-acetylglucosamine + 2 mannose | cytosol | 3.2.1.24 | MAN2C1 | -
Endo-Beta-N-Acetylglucosaminidase | de-Fuc form of PA6 (wo peptide linkage) + H2O => de-Fuc, GlcNAc removed PA6 (wo peptide linkage) + N-acetylglucosamine | cytosol | 3.2.1.96 | ENGASE | 12114544
Sialidase | de-Fuc, GlcNAc removed PA6 (wo peptide linkage) + 2 H2O => l2n2m2mn + 2 N-acetylneuraminate | cytosol | 3.2.1.18 | NEU2 or NEU4 | 10191093
Endo-Beta-N-Acetylglucosaminidase | H2O + n2m2nm => n2m2nmn + N-acetylglucosamine | cytosol | 3.2.1.96 | ENGASE | 12114544
Endomannosidase (Glc1Man-Producing), Golgi Apparatus | (alpha-D-Glucosyl)-(alpha-D-mannosyl)8-beta-D-mannosyl-diacetylchitobiosyl-L-asparagine (protein) + H2O => (alpha-D-mannosyl)7-beta-D-mannosyl-diacetylchitobiosyl-L-asparagine, isoform A (protein) + Glucose-1,3-Mannose Oligosaccharide | Golgi apparatus | - | - | 11007802, 12770767
mannosyl-oligosaccharide 1,2-alpha-mannosidase | (alpha-D-mannosyl)7-beta-D-mannosyl-diacetylchitobiosyl-L-asparagine, isoform A (protein) + H2O => (alpha-D-mannosyl)6-beta-D-mannosyl-diacetylchitobiosyl-L-asparagine (protein) (A) + mannose | Golgi apparatus | 3.2.1.113 | MAN1A1 or MAN1C1 or MAN1B1 or MAN1A2 | -
mannosyl-oligosaccharide 1,2-alpha-mannosidase | (alpha-D-mannosyl)6-beta-D-mannosyl-diacetylchitobiosyl-L-asparagine (protein) (A) + H2O => (alpha-D-mannosyl)5-beta-D-mannosyl-diacetylchitobiosyl-L-asparagine (protein) (C) + mannose | Golgi apparatus | 3.2.1.113 | MAN1A1 or MAN1C1 or MAN1B1 or MAN1A2 | -
mannosyl-oligosaccharide 1,2-alpha-mannosidase | (alpha-D-mannosyl)5-beta-D-mannosyl-diacetylchitobiosyl-L-asparagine (protein) (C) + H2O => (alpha-D-mannosyl)4-beta-D-mannosyl-diacetylchitobiosyl-L-asparagine (protein) + mannose | Golgi apparatus | 3.2.1.113 | MAN1A1 or MAN1C1 or MAN1B1 or MAN1A2 | -
alpha-1,3-mannosyl-glycoprotein 2-beta-N-acetylglucosaminyltransferase | (alpha-D-mannosyl)4-beta-D-mannosyl-diacetylchitobiosyl-L-asparagine (protein) + UDP-N-acetylglucosamine => H+ + nm4masn + UDP | Golgi apparatus | 2.4.1.101 | MGAT1 | -
mannosyl-oligosaccharide 1,3-1,6-alpha-mannosidase (nm4masn) | 2 H2O + nm4masn => 2 mannose + nm2masn | Golgi apparatus | 3.2.1.114 | MAN2A1 or MAN2A2 | -
alpha-1,6-mannosyl-glycoprotein 2-beta-N-acetylglucosaminyltransferase (nm2masn) | nm2masn + UDP-N-acetylglucosamine => H+ + n2m2masn + UDP | Golgi apparatus | 2.4.1.143 | MGAT2 | -
beta-1,4-mannosyl-glycoprotein 4-beta-N-acetylglucosaminyltransferase (n2m2masn) | n2m2masn + UDP-N-acetylglucosamine => H+ + n2m2nmasn + UDP | Golgi apparatus | 2.4.1.144 | MGAT3 | -
n2m2masn to G00020 conversion | n2m2masn + UDP-N-acetylglucosamine => G00020 + H+ + UDP | Golgi apparatus | 2.4.1.145 | MGAT4A or MGAT4B or MGAT4C | -
alpha-1,6-mannosylglycoprotein 6-beta-N-acetylglucosaminyltransferase (G00020) | G00020 + UDP-N-acetylglucosamine => G00021 + H+ + UDP | Golgi apparatus | 2.4.1.155 | MGAT5 | -
MGAT4 (G00021) | G00021 + UDP-N-acetylglucosamine => G00022 + H+ + UDP | Golgi apparatus | 2.4.1.201 | MGAT4C | 10570912
fucosyltransferase (GDP-L-fucose) | GDP-L-fucose + n2m2masn => fn2m2masn + GDP + H+ | Golgi apparatus | 2.4.1.68 | FUT8 | -
beta-N-acetylglucosaminylglycopeptide beta-1,4-galactosyltransferase (fn2m2masn) | fn2m2masn + 2 UDP-galactose => 2 H+ + l2fn2m2masn + 2 UDP | Golgi apparatus | 2.4.1.38 | B4GALT1 or B4GALT2 or B4GALT5 or B4GALT3 | -
beta-galactoside alpha-(2,6)-sialyltransferase (CMP-N-acetylneuraminate) | 2 CMP-N-acetylneuraminate + l2fn2m2masn => 2 CMP + 2 H+ + PA6 | Golgi apparatus | 2.4.3.1 | ST6GAL1 or ST6GAL2 | -
n2m2masn to n3m2masn conversion | n2m2masn + UDP-N-acetylglucosamine => H+ + n3m2masn + UDP | Golgi apparatus | 2.4.1.145 | MGAT4A or MGAT4B or MGAT4C | -
alpha-1,6-mannosylglycoprotein 6-beta-N-acetylglucosaminyltransferase (n3m2masn) | n3m2masn + UDP-N-acetylglucosamine => H+ + n4m2masn + UDP | Golgi apparatus | 2.4.1.155 | MGAT5 | -
n4m2masn to n5m2masn conversion | n4m2masn + UDP-N-acetylglucosamine => H+ + n5m2masn + UDP | Golgi apparatus | - | - | -
mannosyl-oligosaccharide 1,2-alpha-mannosidase | (alpha-D-mannosyl)7-beta-D-mannosyl-diacetylchitobiosyl-L-asparagine, isoform A (protein) + H2O => (alpha-D-mannosyl)6-beta-D-mannosyl-diacetylchitobiosyl-L-asparagine (protein) (C) + mannose | Golgi apparatus | 3.2.1.113 | MAN1A1 or MAN1C1 or MAN1B1 or MAN1A2 | -
mannosyl-oligosaccharide 1,2-alpha-mannosidase | (alpha-D-mannosyl)6-beta-D-mannosyl-diacetylchitobiosyl-L-asparagine (protein) (C) + H2O => (alpha-D-mannosyl)5-beta-D-mannosyl-diacetylchitobiosyl-L-asparagine (protein) (C) + mannose | Golgi apparatus | 3.2.1.113 | MAN1A1 or MAN1C1 or MAN1B1 or MAN1A2 | -
Endomannosidase (Glc2Man-Producing), Golgi Apparatus | (alpha-D-Glucosyl)2-(alpha-D-mannosyl)8-beta-D-mannosyl-diacetylchitobiosyl-L-asparagine (protein) + H2O => (alpha-D-mannosyl)7-beta-D-mannosyl-diacetylchitobiosyl-L-asparagine, isoform A (protein) + (2)[Glucose-1,3]-Mannose Oligosaccharide | Golgi apparatus | 3.2.1.96 | - | 11007802, 12770767
Endomannosidase (Glc3Man-Producing), Golgi Apparatus | (alpha-D-Glucosyl)3-(alpha-D-mannosyl)8-beta-D-mannosyl-diacetylchitobiosyl-L-asparagine (protein) + H2O => (alpha-D-mannosyl)7-beta-D-mannosyl-diacetylchitobiosyl-L-asparagine, isoform A (protein) + Glucose-1,2-(2)[Glucose-1,3]-Mannose Oligosaccharide | Golgi apparatus | 3.2.1.96 | - | 11007802, 12770767
Endomannosidase (M6Masnc-Producing), Golgi Apparatus | glucosyl-(alpha-D-mannosyl)7-beta-D-mannosyl-diacetylchitobiosyl-L-asparagine, isoform C (protein) + H2O => (alpha-D-mannosyl)6-beta-D-mannosyl-diacetylchitobiosyl-L-asparagine (protein) (C) + Glucose-1,3-Mannose Oligosaccharide | Golgi apparatus | 3.2.1.96 | - | 11007802
Endomannosidase (M6Masnb2-Producing), Golgi Apparatus | glucosyl-(alpha-D-mannosyl)7-beta-D-mannosyl-diacetylchitobiosyl-L-asparagine, isoform B (protein) + H2O => (alpha-D-mannosyl)6-beta-D-mannosyl-diacetylchitobiosyl-L-asparagine (protein) (B2) + Glucose-1,3-Mannose Oligosaccharide | Golgi apparatus | 3.2.1.96 | - | -
mannosyl-oligosaccharide 1,2-alpha-mannosidase | (alpha-D-mannosyl)6-beta-D-mannosyl-diacetylchitobiosyl-L-asparagine (protein) (B2) + H2O => (alpha-D-mannosyl)5-beta-D-mannosyl-diacetylchitobiosyl-L-asparagine (protein) (B1) + mannose | Golgi apparatus | 3.2.1.113 | MAN1A1 or MAN1C1 or MAN1B1 or MAN1A2 | -
mannosyl-oligosaccharide 1,2-alpha-mannosidase | (alpha-D-mannosyl)5-beta-D-mannosyl-diacetylchitobiosyl-L-asparagine (protein) (B1) + H2O => (alpha-D-mannosyl)4-beta-D-mannosyl-diacetylchitobiosyl-L-asparagine (protein) + mannose | Golgi apparatus | 3.2.1.113 | MAN1A1 or MAN1C1 or MAN1B1 or MAN1A2 | -
mannosyl-oligosaccharide 1,2-alpha-mannosidase | (alpha-D-mannosyl)6-beta-D-mannosyl-diacetylchitobiosyl-L-asparagine (protein) (B2) + H2O => (alpha-D-mannosyl)5-beta-D-mannosyl-diacetylchitobiosyl-L-asparagine (protein) (B2) + mannose | Golgi apparatus | 3.2.1.113 | MAN1A1 or MAN1C1 or MAN1B1 or MAN1A2 | -
mannosyl-oligosaccharide 1,2-alpha-mannosidase | (alpha-D-mannosyl)5-beta-D-mannosyl-diacetylchitobiosyl-L-asparagine (protein) (B2) + H2O => (alpha-D-mannosyl)4-beta-D-mannosyl-diacetylchitobiosyl-L-asparagine (protein) + mannose | Golgi apparatus | 3.2.1.113 | MAN1A1 or MAN1C1 or MAN1B1 or MAN1A2 | -
Endomannosidase (M5Masnb1-Producing), Golgi Apparatus | glucosyl-(alpha-D-mannosyl)6-beta-D-mannosyl-diacetylchitobiosyl-L-asparagine (protein) + H2O => (alpha-D-mannosyl)5-beta-D-mannosyl-diacetylchitobiosyl-L-asparagine (protein) (B1) + Glucose-1,3-Mannose Oligosaccharide | Golgi apparatus | 3.2.1.96 | - | -
(2E,6E)-farnesyl diphosphate synthase (dimethylallyl-PP) | dimethylallyl-PP + farnesyl-PP => PPi + trans,trans,cis-geranyl-geranyl-pp | cytosol | 2.5.1.10 | GGPS1 or FDPS | 9741684, 9054372
dehydrodolichyl diphosphate synthase subunit (isopentenyl-pPP) | 16 isopentenyl-pPP + trans,trans,cis-geranyl-geranyl-pp => dehydrodolichol-diphosphate + 16 PPi | cytosol | 2.5.1.87 | DHDDS | -
dehydrodolichol-diphosphate hydrolysis | dehydrodolichol-diphosphate + H2O => dehydrodolichol-phosphate + H+ + Pi | cytosol | - | - | -
dehydrodolichol-phosphate hydrolysis | dehydrodolichol-phosphate + H2O => dehydrodolichol + Pi | cytosol | - | - | -
dehydrodolichol reduction | dehydrodolichol + H+ + NADPH => dolichol + NADP+ | cytosol | - | - | -
Dolichol Diffusion, Human (Uterus) | dolichol [endoplasmic reticulum] <=> dolichol [cytosol] | several | 3.6.1.43 | - | -
CTP:dolichol O-phosphotransferase | CTP + dolichol => CDP + dolichyl-phosphate + H+ | cytosol | 2.7.1.108 | DOLK | -
UDPglucose:Dolichyl-Phosphate Beta-D-Glucosyltransferase (Liver) | dolichyl-phosphate + UDP-glucose => dolichyl-D-glucosyl-phosphate + UDP | cytosol | 2.4.1.117 | ALG5 | 8280060
Dolichyl Beta-D-Glucosyl Phosphate Flippase (Liver) | dolichyl-D-glucosyl-phosphate [cytosol] => dolichyl-D-glucosyl-phosphate [endoplasmic reticulum] | several | - | - | 12137737
ALG6 alpha-1,3-glucosyltransferase | dolichyl-D-glucosyl-phosphate + G00007 => dolichyl-phosphate + G10598 + H+ | endoplasmic reticulum | 2.4.1.267 | ALG6 | -
ALG10 alpha-1,2-glucosyltransferase (dolichyl-phosphate) | dolichyl-phosphate + H2O => dolichol + Pi | endoplasmic reticulum | 2.4.1.256 | ALG10 | -
UDPglucose:dolichyl-phosphate beta-D-glucosyltransferase | dolichyl-phosphate + UDP-glucose => dolichyl-D-glucosyl-phosphate + UDP | endoplasmic reticulum | 2.4.1.117 | ALG5 | -
ALG8 alpha-1,3-glucosyltransferase | dolichyl-D-glucosyl-phosphate + G10598 => dolichyl-phosphate + G10599 + H+ | endoplasmic reticulum | 2.4.1.265 | ALG8 | -
dolichyl-D-glucosyl-phosphate to G00008 conversion | dolichyl-D-glucosyl-phosphate + G10599 => (Glc)3 (GlcNAc)2 (Man)9 (PP-Dol)1 + dolichyl-phosphate + H+ | endoplasmic reticulum | 2.4.1.256 | ALG10 or ALG10B or ALG8 | -
dolichyl-diphosphooligosaccharide-protein glycotransferase (G00008) | (Glc)3 (GlcNAc)2 (Man)9 (PP-Dol)1 + [protein]-L-asparagine => (alpha-D-Glucosyl)3-(alpha-D-mannosyl)8-beta-D-mannosyl-diacetylchitobiosyl-L-asparagine (protein) + dolichyl-diphosphate + H+ | endoplasmic reticulum | 2.4.99.18 | (RPN2 and DAD1 and STT3A and RPN1 and DDOST) or (TUSC3 and RPN2 and DAD1 and STT3B and RPN1 and DDOST) | -
mannosyl-oligosaccharide glucosidase | (alpha-D-Glucosyl)3-(alpha-D-mannosyl)8-beta-D-mannosyl-diacetylchitobiosyl-L-asparagine (protein) + H2O => (alpha-D-Glucosyl)2-(alpha-D-mannosyl)8-beta-D-mannosyl-diacetylchitobiosyl-L-asparagine (protein) + glucose | endoplasmic reticulum | 3.2.1.106 | MOGS | -
glucosidase II alpha subunit | (alpha-D-Glucosyl)2-(alpha-D-mannosyl)8-beta-D-mannosyl-diacetylchitobiosyl-L-asparagine (protein) + H2O => (alpha-D-Glucosyl)-(alpha-D-mannosyl)8-beta-D-mannosyl-diacetylchitobiosyl-L-asparagine (protein) + glucose | endoplasmic reticulum | 3.2.1.84 | GANAB | -
(alpha-D-Glucosyl)-(alpha-D... hydrolysis | (alpha-D-Glucosyl)-(alpha-D-mannosyl)8-beta-D-mannosyl-diacetylchitobiosyl-L-asparagine (protein) + H2O => glucosyl-(alpha-D-mannosyl)7-beta-D-mannosyl-diacetylchitobiosyl-L-asparagine, isoform C (protein) + mannose | endoplasmic reticulum | - | - | -
mannosyl-oligosaccharide 1,2-alpha-mannosidase | glucosyl-(alpha-D-mannosyl)7-beta-D-mannosyl-diacetylchitobiosyl-L-asparagine, isoform C (protein) + H2O => glucosyl-(alpha-D-mannosyl)6-beta-D-mannosyl-diacetylchitobiosyl-L-asparagine (protein) + mannose | endoplasmic reticulum | 3.2.1.113 | MAN1A1 or MAN1C1 or MAN1B1 or MAN1A2 | -
mannosyl-oligosaccharide 1,2-alpha-mannosidase | (alpha-D-Glucosyl)-(alpha-D-mannosyl)8-beta-D-mannosyl-diacetylchitobiosyl-L-asparagine (protein) + H2O => glucosyl-(alpha-D-mannosyl)7-beta-D-mannosyl-diacetylchitobiosyl-L-asparagine, isoform B (protein) + mannose | endoplasmic reticulum | 3.2.1.113 | MAN1A1 or MAN1C1 or MAN1B1 or MAN1A2 | -
glucosyl-(alpha-D-mannosyl)7... hydrolysis | glucosyl-(alpha-D-mannosyl)7-beta-D-mannosyl-diacetylchitobiosyl-L-asparagine, isoform B (protein) + H2O => glucosyl-(alpha-D-mannosyl)6-beta-D-mannosyl-diacetylchitobiosyl-L-asparagine (protein) + mannose | endoplasmic reticulum | - | - | -
(alpha-D-Glucosyl)-(alpha-D... hydrolysis | (alpha-D-Glucosyl)-(alpha-D-mannosyl)8-beta-D-mannosyl-diacetylchitobiosyl-L-asparagine (protein) + H2O => (alpha-D-mannosyl)8-beta-D-mannosyl-diacetylchitobiosyl-L-asparagine (protein) + glucose | endoplasmic reticulum | - | - | -
mannosyl-oligosaccharide 1,2-alpha-mannosidase | (alpha-D-mannosyl)8-beta-D-mannosyl-diacetylchitobiosyl-L-asparagine (protein) + H2O => (alpha-D-mannosyl)7-beta-D-mannosyl-diacetylchitobiosyl-L-asparagine, isoform B (protein) + mannose | endoplasmic reticulum | 3.2.1.113 | MAN1A1 or MAN1C1 or MAN1B1 or MAN1A2 | -
Dolichyl-diphosphate phosphohydrolase | dolichyl-diphosphate + H2O => dolichyl-phosphate + H+ + Pi | endoplasmic reticulum | 3.6.1.43 | DOLPP1 | -
dolichyl-D-glucosyl-phosphate hydrolysis | dolichyl-D-glucosyl-phosphate + H2O => dolichyl-phosphate + glucose + H+ | endoplasmic reticulum | - | - | -
dolichyl-phosphate N-acetylglucosaminephosphotransferase (dolichyl-phosphate) | dolichyl-phosphate + UDP-N-acetylglucosamine => N-acetyl-D-glucosaminyldiphosphodolichol + UMP | cytosol | 2.7.8.15 | DPAGT1 | -
N-acetylglucosaminyldiphosphodolichol N-acetylglucosaminyltransferase | N-acetyl-D-glucosaminyldiphosphodolichol + UDP-N-acetylglucosamine => H+ + N,N-chitobiosyldiphosphodolichol + UDP | cytosol | 2.4.1.141 | ALG13 or ALG14 | -
ALG1 chitobiosyldiphosphodolichol beta-mannosyltransferase (GDP-mannose) | GDP-mannose + N,N-chitobiosyldiphosphodolichol => beta-D-mannosyldiacetylchitobiosyldiphosphodolichol + GDP + H+ | cytosol | 2.4.1.142 | ALG1 | -
GDPmannose:glycolipid 1,3-alpha-D-mannosyltransferase | beta-D-mannosyldiacetylchitobiosyldiphosphodolichol + GDP-mannose => alpha-D-mannosyl-beta-D-mannosyl-diacetylchitobiosyldiphosphodolichol + GDP + H+ | cytosol | 2.4.1.132 | ALG2 | -
ALG2 alpha-1,3/1,6-mannosyltransferase | alpha-D-mannosyl-beta-D-mannosyl-diacetylchitobiosyldiphosphodolichol + GDP-mannose => G00005 + GDP + H+ | cytosol | 2.4.1.257 | ALG2 | -
GDP-mannose:glycolipid 1,2-alpha-D-mannosyltransferase | G00005 + GDP-mannose => G10526 + GDP + H+ | cytosol | 2.4.1.131 | ALG11 | -
GDP-mannose:glycolipid 1,2-alpha-D-mannosyltransferase | G10526 + GDP-mannose => G00006 + GDP + H+ | cytosol | 2.4.1.131 | ALG11 | -
GDPmannose:dolichyl-phosphate O-beta-D-mannosyltransferase | dolichyl-phosphate + GDP-mannose => dolichyl-phosphate-D-mannose + GDP | cytosol | 2.4.1.83 | (DPM1 and DPM2 and DPM3) or ALG12 | -
Dolichyl-diphosphate phosphohydrolase | dolichyl-diphosphate + H2O => dolichyl-phosphate + H+ + Pi | cytosol | 3.6.1.43 | DOLPP1 | -
ALG3 alpha-1,3-mannosyltransferase (dolichyl-phosphate-D-mannose) | dolichyl-phosphate-D-mannose + G00006 => dolichyl-phosphate + G10595 + H+ | endoplasmic reticulum | 2.4.1.258 | ALG3 | -
dolichyl-P-Man:Man6GlcNAc2-PP-dolichol alpha-1,2-mannosyltransferase | dolichyl-phosphate-D-mannose + G10595 => dolichyl-phosphate + G10596 + H+ | endoplasmic reticulum | 2.4.1.259 | (DPM1 and DPM2 and DPM3) or ALG9 | -
dolichyl-P-Man:Man7GlcNAc2-PP-dolichol alpha-1,6-mannosyltransferase | dolichyl-phosphate-D-mannose + G10596 => dolichyl-phosphate + G10597 + H+ | endoplasmic reticulum | 2.4.1.260 | ALG12 or ALG3 | -
ALG9 alpha-1,2-mannosyltransferase (dolichyl-phosphate-D-mannose) | dolichyl-phosphate-D-mannose + G10597 => dolichyl-phosphate + G00007 + H+ | endoplasmic reticulum | 2.4.1.261 | ALG9 | -
(alpha-D-Glucosyl)3-(alpha-D... hydrolysis | (alpha-D-Glucosyl)3-(alpha-D-mannosyl)8-beta-D-mannosyl-diacetylchitobiosyl-L-asparagine (protein) + 4 H2O => (alpha-D-mannosyl)7-beta-D-mannosyl-diacetylchitobiosyl-L-asparagine, isoform A (protein) + 3 glucose + mannose | Golgi apparatus | - | - | -
(alpha-D-Glucosyl)2-(alpha-D... hydrolysis | (alpha-D-Glucosyl)2-(alpha-D-mannosyl)8-beta-D-mannosyl-diacetylchitobiosyl-L-asparagine (protein) + 3 H2O => (alpha-D-mannosyl)7-beta-D-mannosyl-diacetylchitobiosyl-L-asparagine, isoform A (protein) + 2 glucose + mannose | Golgi apparatus | - | - | -
(alpha-D-Glucosyl)-(alpha-D... hydrolysis | (alpha-D-Glucosyl)-(alpha-D-mannosyl)8-beta-D-mannosyl-diacetylchitobiosyl-L-asparagine (protein) + 2 H2O => (alpha-D-mannosyl)7-beta-D-mannosyl-diacetylchitobiosyl-L-asparagine, isoform A (protein) + glucose + mannose | Golgi apparatus | - | - | -
glucosyl-(alpha-D-mannosyl)7... hydrolysis | glucosyl-(alpha-D-mannosyl)7-beta-D-mannosyl-diacetylchitobiosyl-L-asparagine, isoform C (protein) + 2 H2O => (alpha-D-mannosyl)6-beta-D-mannosyl-diacetylchitobiosyl-L-asparagine (protein) (C) + glucose + mannose | Golgi apparatus | - | - | -
glucosyl-(alpha-D-mannosyl)7... hydrolysis | glucosyl-(alpha-D-mannosyl)7-beta-D-mannosyl-diacetylchitobiosyl-L-asparagine, isoform B (protein) + 2 H2O => (alpha-D-mannosyl)6-beta-D-mannosyl-diacetylchitobiosyl-L-asparagine (protein) (B2) + glucose + mannose | Golgi apparatus | - | - | -
glucosyl-(alpha-D-mannosyl)6... hydrolysis | glucosyl-(alpha-D-mannosyl)6-beta-D-mannosyl-diacetylchitobiosyl-L-asparagine (protein) + 2 H2O => (alpha-D-mannosyl)5-beta-D-mannosyl-diacetylchitobiosyl-L-asparagine (protein) (B1) + glucose + mannose | Golgi apparatus | - | - | -
mannosyl-oligosaccharide 1,2-alpha-mannosidase | (alpha-D-mannosyl)8-beta-D-mannosyl-diacetylchitobiosyl-L-asparagine (protein) + H2O => (alpha-D-mannosyl)7-beta-D-mannosyl-diacetylchitobiosyl-L-asparagine, isoform A (protein) + mannose | Golgi apparatus | 3.2.1.113 | MAN1A1 or MAN1C1 or MAN1B1 or MAN1A2 | -
mannosyl-oligosaccharide 1,2-alpha-mannosidase | (alpha-D-mannosyl)8-beta-D-mannosyl-diacetylchitobiosyl-L-asparagine (protein) + H2O => (alpha-D-mannosyl)7-beta-D-mannosyl-diacetylchitobiosyl-L-asparagine, isoform C (protein) + mannose | Golgi apparatus | 3.2.1.113 | MAN1A1 or MAN1C1 or MAN1B1 or MAN1A2 | -
mannosyl-oligosaccharide 1,2-alpha-mannosidase | (alpha-D-mannosyl)7-beta-D-mannosyl-diacetylchitobiosyl-L-asparagine, isoform C (protein) + H2O => (alpha-D-mannosyl)6-beta-D-mannosyl-diacetylchitobiosyl-L-asparagine (protein) (C) + mannose | Golgi apparatus | 3.2.1.113 | MAN1A1 or MAN1C1 or MAN1B1 or MAN1A2 | -
mannosyl-oligosaccharide 1,2-alpha-mannosidase | (alpha-D-mannosyl)7-beta-D-mannosyl-diacetylchitobiosyl-L-asparagine, isoform B (protein) + H2O => (alpha-D-mannosyl)6-beta-D-mannosyl-diacetylchitobiosyl-L-asparagine (protein) (B1) + mannose | Golgi apparatus | 3.2.1.113 | MAN1A1 or MAN1C1 or MAN1B1 or MAN1A2 | -
mannosyl-oligosaccharide 1,2-alpha-mannosidase | (alpha-D-mannosyl)6-beta-D-mannosyl-diacetylchitobiosyl-L-asparagine (protein) (B1) + H2O => (alpha-D-mannosyl)5-beta-D-mannosyl-diacetylchitobiosyl-L-asparagine (protein) (B1) + mannose | Golgi apparatus | 3.2.1.113 | MAN1A1 or MAN1C1 or MAN1B1 or MAN1A2 | -
mannosyl-oligosaccharide 1,2-alpha-mannosidase | (alpha-D-mannosyl)7-beta-D-mannosyl-diacetylchitobiosyl-L-asparagine, isoform B (protein) + H2O => (alpha-D-mannosyl)6-beta-D-mannosyl-diacetylchitobiosyl-L-asparagine (protein) (B2) + mannose | Golgi apparatus | 3.2.1.113 | MAN1A1 or MAN1C1 or MAN1B1 or MAN1A2 | -
alpha-L-fucosidase (PA6) | H2O + PA6 => 6-deoxy-L-galactose + de-Fuc form of PA6 | extracellular | 3.2.1.51 | FUCA2 or FUCA1 | -
alpha-L-fucosidase (PA6) | H2O + PA6 => 6-deoxy-L-galactose + de-Fuc form of PA6 | lysosome | 3.2.1.51 | FUCA2 or FUCA1 | -
aspartylglucosaminidase (de-Fuc form of PA6) | de-Fuc form of PA6 + H2O => [protein]-L-asparagine + de-Fuc form of PA6 (wo peptide linkage) | lysosome | 3.5.1.26 | AGA | -
endo-beta-N-acetylglucosaminidase (de-Fuc form of PA6 (wo peptide linkage)) | de-Fuc form of PA6 (wo peptide linkage) + H2O => de-Fuc, GlcNAc removed PA6 (wo peptide linkage) + N-acetylglucosamine | lysosome | 3.2.1.96 | ENGASE | -
carboxypeptidase C (de-Fuc, GlcNAc removed PA6 (wo peptide linkage)) | de-Fuc, GlcNAc removed PA6 (wo peptide linkage) + 2 H2O => l2n2m2mn + 2 N-acetylneuraminate | lysosome | 3.4.16.5, 3.2.1.18, 3.2.1.23 | CTSA or NEU2 or NEU3 or GLB1 or NEU4 or NEU1 | -
N-acetylgalactosamine-6-sulfatase (l2n2m2mn) | 2 H2O + l2n2m2mn => 2 galactose + n2m2mn | lysosome | 3.1.6.4, 3.2.1.18, 3.2.1.23, 3.4.16.5 | CTSA and GALNS and GLB1 and NEU1 | -
beta-N-acetylhexosaminidase (n2m2mn) | 2 H2O + n2m2mn => (alpha-D-mannosyl)2-beta-D-mannosyl-N-acetylglucosamine + 2 N-acetylglucosamine | lysosome | 3.2.1.52 | HEXB or HEXD or HEXA | -
alpha-mannosidase ((alpha-D-mannosyl)2-beta-D-mannosyl-N-acetylglucosamine) | (alpha-D-mannosyl)2-beta-D-mannosyl-N-acetylglucosamine + 2 H2O => beta-1,4-mannose-N-acetylglucosamine + 2 mannose | lysosome | 3.2.1.24 | MAN2B2 or MAN2B1 or MAN2C1 | -
mannosidase beta (beta-1,4-mannose-N-acetylglucosamine) | beta-1,4-mannose-N-acetylglucosamine + H2O => mannose + N-acetylglucosamine | lysosome | 3.2.1.25 | MANBA | -
aspartylglucosaminidase (n2m2nmasn) | H2O + n2m2nmasn => [protein]-L-asparagine + n2m2nm | lysosome | 3.5.1.26 | AGA | -
endo-beta-N-acetylglucosaminidase (n2m2nm) | H2O + n2m2nm => n2m2nmn + N-acetylglucosamine | lysosome | 3.2.1.96 | ENGASE | -
beta-N-acetylhexosaminidase (n2m2nmn) | 3 H2O + n2m2nmn => (alpha-D-mannosyl)2-beta-D-mannosyl-N-acetylglucosamine + 3 N-acetylglucosamine | lysosome | 3.2.1.52 | HEXB or HEXD | -
tetrahydrofolate synthase (farnesyl-PP) | farnesyl-PP + isopentenyl-pPP => PPi + trans,trans,cis-geranyl-geranyl-pp | cytosol | 6.3.2.17 | - | -

Genes: MAN2C1, ENGASE, GGPS1, FDPS, NEU2, NEU4, ALG5, DHDDS, DOLPP1, ALG10, DOLK, DPAGT1, ALG13, ALG14, ALG1, ALG2, ALG11, DPM1, DPM2, DPM3, ALG12, ALG3, ALG9, ALG6, ALG8, ALG10B, RPN2, DAD1, STT3A, RPN1, DDOST, TUSC3, STT3B, MOGS, GANAB, MAN1A1, MAN1C1, MAN1B1, MAN1A2, MGAT1, MAN2A1, MAN2A2, MGAT2, MGAT3, MGAT4A, MGAT4B, MGAT4C, MGAT5, FUT8, B4GALT1, B4GALT2, B4GALT5, B4GALT3, ST6GAL1, ST6GAL2, MAN2B2, MAN2B1, MANBA, AGA, CTSA, NEU3, GLB1, NEU1, GALNS, HEXB, HEXD, HEXA, FUCA2, FUCA1

Subsystem: N-glycan metabolism